hydrogen sulfide biosynthesis II (mammalian) in Ectocarpus
Subsystem of phaeogem Ectocarpus sp6 SP, a genome-scale metabolic model of Ectocarpus. It holds 5 reactions and 6 genes.

- H2O + L-homocysteine -> hydrogen sulfide + 2-oxobutanoate + ammonium in the cytosol. L-Homocysteine hydrogen-sulfide-lyase (deaminating), encoded by Ecto_sp6_S_contig12_2079_1.
- L-cysteine + H2O <-> L-serine + hydrogen sulfide in the cytosol. L-Serine hydro-lyase (adding homocysteine), encoded by (Ecto_sp6_S_contig89_17921_1) or (Ecto_sp6_S_contig4_11602_1).
- L-cysteine + H2O -> pyruvate + hydrogen sulfide + ammonium in the cytosol. cystathionine gamma-lyase, encoded by (Ecto_sp6_S_contig34_10177_1) or (Ecto_sp6_S_contig90_18344_1) or (Ecto_sp6_S_contig40_11680_1) or (Ecto_sp6_S_contig12_2079_1).
- 2 L-cysteine -> hydrogen sulfide + lanthionine in the cytosol. RXN66-534, encoded by (Ecto_sp6_S_contig89_17921_1) or (Ecto_sp6_S_contig4_11602_1).
- L-cysteine + L-homocysteine -> L-cystathionine + hydrogen sulfide in the cytosol. RXN66-562, encoded by (Ecto_sp6_S_contig89_17921_1) or (Ecto_sp6_S_contig4_11602_1).

Genes: Ecto_sp6_S_contig12_2079_1, Ecto_sp6_S_contig34_10177_1, Ecto_sp6_S_contig90_18344_1, Ecto_sp6_S_contig40_11680_1, Ecto_sp6_S_contig89_17921_1, Ecto_sp6_S_contig4_11602_1